AGORA2 Streptococcus mutans M21: Heme synthesis
Organism: Streptococcus mutans M21
7 reactions and 2 genes.

reaction | equation | compartment | EC | gene rule | PMID
FCLTc: Ferrochelatase, Cytosol | Fe2+ + Protoporphyrin → 2 H+ + Protoheme | cytosol | - | SMU62_RS07390 | -
G1SAT: glutamate-1-semialdehyde aminotransferase | L-Glutamate 1-semialdehyde ⇌ 5-Amino-4-oxopentanoate | cytosol | 5.4.3.8 | - | -
PPBNGS: Porphobilinogen Synthase | 2 5-Amino-4-oxopentanoate → 2 H2O + H+ + Porphobilinogen | cytosol | 4.2.1.24 | - | -
HMBS: Hydroxymethylbilane Synthase | H2O + 4 Porphobilinogen → Hydroxymethylbilane + 4 Ammonium | cytosol | 2.5.1.61, 4.3.1.8 | - | -
UPP3S: Uroporphyrinogen-Iii Synthase | Hydroxymethylbilane → H2O + Uroporphyrinogen III | cytosol | 4.2.1.75 | - | -
UPPDC1: Uroporphyrinogen Decarboxylase (Uroporphyrinogen Iii) | 4 H+ + Uroporphyrinogen III → 4 CO2 + Coproporphyrinogen III | cytosol | 4.1.1.37 | - | -
CPPPGO: Coproporphyrinogen Oxidase (O2 Required) | Coproporphyrinogen III + 2 H+ + O2 → 2 CO2 + 2 H2O + Protoporphyrinogen IX | cytosol | 1.3.3.3 | SMU62_RS02215 | -

Genes: SMU62_RS02215, SMU62_RS07390